Fructose and mannose metabolism in Lactobacillus acidophilus
Subsystem of Lactobacillus acidophilus ATCC 4356 (Tjmoutinho/Lactobacillus), a genome-scale metabolic model of Lactobacillus acidophilus. It holds 6 reactions and 6 genes.
The model file names no subsystems; reactions are grouped by the subsystem or pathway that their identifiers have in BiGG, VMH, KEGG or MetaCyc, so a group may be only a fragment of its pathway.

1. ATP:6-deoxy-L-galactose 1-phosphotransferase, EC 2.7.1.52
   ATP + L-Fucose <=> ADP + H+ + L-Fucose 1-phosphate  (cytosol)
   Genes: 1579_._22_._peg_._1743

2. ATP:D-fructose 1-phosphotransferase, EC 2.7.1.3
   ATP + D-Fructose <=> ADP + H+ + D-fructose-1-phosphate  (cytosol)
   Genes: 1579_._22_._peg_._1634

3. ATP:D-fructose-1-phosphate 6-phosphotransferase, EC 2.7.1.56
   ATP + D-fructose-1-phosphate <=> ADP + H+ + D-fructose-1,6-bisphosphate  (cytosol)
   Genes: 1579_._22_._peg_._1743 or 1579_._22_._peg_._1430

4. D-Fructose 1-phosphate D-glyceraldehyde-3-phosphate-lyase, EC 4.1.2.13
   D-fructose-1-phosphate <=> Glycerone-phosphate + D-Glyceraldehyde  (cytosol)
   Genes: 1579_._22_._peg_._1561

5. L-Rhamnulose-1-phosphate lactaldehyde-lyase, EC 4.1.2.19
   L-Rhamnulose 1-phosphate <=> Glycerone-phosphate + L-Lactaldehyde  (cytosol)
   Genes: 1579_._22_._peg_._596

6. ATP:D-glyceraldehyde 3-phosphotransferase, EC 2.7.1.28
   ATP + D-Glyceraldehyde <=> ADP + H+ + Glyceraldehyde3-phosphate  (cytosol)
   Genes: 1579_._22_._peg_._719

Genes: 1579_._22_._peg_._719, 1579_._22_._peg_._1743, 1579_._22_._peg_._1430, 1579_._22_._peg_._1634, 1579_._22_._peg_._1561, 1579_._22_._peg_._596